Lactobacillus plantarum strain MPL16 (Tjmoutinho/Lactobacillus): Geraniol degradation
Organism: Lactiplantibacillus plantarum
3 reactions and 1 gene.
The model file names no subsystems; reactions are grouped by the subsystem or pathway that their identifiers have in BiGG, VMH, KEGG or MetaCyc, so a group may be only a fragment of its pathway.

1. rxn07875, EC 1.2.1.-, 1.2.1.86
   H2O + NAD + Geranial <=> NADH + 2 H+ + Geranic acid  (cytosol)
   Genes: 1590_._267_._peg_._2438

2. rxn07876, EC 1.2.1.-
   H2O + NAD + (R)-(+)-Citronellal <=> NADH + 2 H+ + Citronellate  (cytosol)
   Genes: 1590_._267_._peg_._2438

3. rxn07885, EC 1.2.1.-
   H2O + NAD + (S)-(-)-Citronellal <=> NADH + 2 H+ + Citronellate  (cytosol)
   Genes: 1590_._267_._peg_._2438